AGORA2 Ruminococcus albus 7: Lysine metabolism
Organism: Ruminococcus albus 7
9 reactions and 11 genes.

reaction | equation | compartment | EC | gene rule | PMID
4HTHDS: 4-hydroxy-tetrahydrodipicolinate synthase | L-Aspartate 4-semialdehyde + Pyruvate <=> 4-hydroxy-tetrahydrodipicolinate + Water + proton | cytosol | - | 697329.1.2993.peg | -
4HTHDR: 4-hydroxy-tetrahydrodipicolinate reductase | 4-hydroxy-tetrahydrodipicolinate + proton + Nicotinamide adenine dinucleotide - reduced <=> Water + Nicotinamide adenine dinucleotide + 2,3,4,5-Tetrahydrodipicolinate | cytosol | - | 697329.1.2992.peg | -
26DAPLLAT: L,L-diaminopimelate aminotransferase | LL-2,6-Diaminoheptanedioate + 2-Oxoglutarate <=> L-glutamate + Water + proton + 2,3,4,5-Tetrahydrodipicolinate | cytosol | 2.6.1.83 | g.242552.CDS.3923 | -
ACCOALYS2: Lysine biosynthesis AAA pathway 2/AcetylCoA to Lysine | N2-Acetyl-L-aminoadipyl-delta-phosphate + Nicotinamide adenine dinucleotide phosphate - reduced => N2-Acetyl-L-aminoadipate semialdehyde + Nicotinamide adenine dinucleotide phosphate + hydrogenphosphate | cytosol | - | g.242552.CDS.324 | -
DAPDA: N-acetyl-L,L-diaminopimelate deacetylase | Water + N6-Acetyl-LL-2,6-diaminoheptanedioate <=> LL-2,6-Diaminoheptanedioate + Acetate | cytosol | 3.5.1.47 | 697329.1.3148_17.peg | -
DAPE: diaminopimelate epimerase | LL-2,6-Diaminoheptanedioate <=> meso-2,6-Diaminoheptanedioate | cytosol | 5.1.1.7 | 697329.1.2044.peg | -
DAPDC: diaminopimelate decarboxylase | meso-2,6-Diaminoheptanedioate + proton => Carbon dioxide + L-lysine | cytosol | 4.1.1.20 | g.242552.CDS.2872 or g.242552.CDS.1439 | -
LYSDC: lysine decarboxylase | proton + L-lysine => 1,5-Diaminopentane + Carbon dioxide | cytosol | 4.1.1.18 | g.242552.CDS.2990 or g.242552.CDS.1084 | -
L2A6ODs: L-2-Amino-6-oxopimelate conversion to 2,3,4,5-Tetrahydrodipicolinate (spontaneous) | L-2-Amino-6-oxopimelate => Water + proton + 2,3,4,5-Tetrahydrodipicolinate | cytosol | - | 697329.1.2234_12.peg | -

Genes: g.242552.CDS.3923, 697329.1.2992.peg, 697329.1.2993.peg, g.242552.CDS.324, 697329.1.3148_17.peg, g.242552.CDS.2872, g.242552.CDS.1439, 697329.1.2044.peg, 697329.1.2234_12.peg, g.242552.CDS.2990, g.242552.CDS.1084